Carbapenem biosynthesis - Microbacterium sp. Nx66
KEGG pathway minx00332
Organism: Microbacterium sp. Nx66 (Prokaryotes > Bacteria > Actinomycetota > Microbacterium)
The steps and any description are KEGG's general ones. This genome's genes are matched to them by orthology.
Only part of this genome's gene assignments is listed here.
Class: Metabolism > Biosynthesis of other secondary metabolites

Carbapenems are broad-spectrum beta-lactam antibiotics, which are often considered as the antibiotics of last resort. A naturally occurring carbapenem, thienamycin, was first discovered in Streptomyces cattleya. This diagram shows how a simple carbapenem, carbapenem-3-carboxylate, is synthesized from malonyl-CoA and pyrroline-5-carboxylate. For structurally complex carbapenems, such as thienamycin, olivanic acid, epi-thienamycin and carbapenems of the OA-6129 group, uncertainty remains about the mechanism and timing for the inversion of the C-5 carbapenam bridgehead, the desaturation of the C-2/C-3 bond and the attachment of the C-2 and C-6 side chains.

Reactions:
- L-Glutamate => L-Glutamyl 5-phosphate. ATP + L-Glutamate <=> ADP + L-Glutamyl 5-phosphate (R00239, EC 2.7.2.11). Catalysed by glutamate 5-kinase: proB (MICNX66_1988).
- L-Glutamyl 5-phosphate => L-Glutamate 5-semialdehyde. L-Glutamate 5-semialdehyde + Orthophosphate + NADP+ <=> L-Glutamyl 5-phosphate + NADPH + H+ (R03313, EC 1.2.1.41). Catalysed by glutamate-5-semialdehyde dehydrogenase: proA (MICNX66_1987).
